Pathway: Selenocompound metabolism - Bdellovibrio bacteriovorus 109J
KEGG pathway bbac00450
Organism: Bdellovibrio bacteriovorus 109J (Prokaryotes > Bacteria > Bdellovibrionota > Bdellovibrio)
Derived from the reference map by orthology, which does not show that the pathway is active here.
Class: Metabolism > Metabolism of other amino acids

Reactions:
* L-Selenocysteine => L-Alanine + Hydrogen selenide. L-Selenocysteine + Reduced acceptor <=> Hydrogen selenide + L-Alanine + Acceptor (R03599, EC 4.4.1.16). Catalysed by cysteine desulfurase / selenocysteine lyase: EP01_12920.
* Hydrogen selenide => Selenophosphoric acid. ATP + Hydrogen selenide + H2O <=> AMP + Selenophosphoric acid + Orthophosphate (R03595, EC 2.7.9.3). Catalysed by selenide, water dikinase: EP01_08985.
* Se-Methyl-L-selenocysteine => Methaneselenol. Se-Methyl-L-selenocysteine + H2O <=> Pyruvate + Ammonia + Methaneselenol (R09366, EC 4.4.1.1). Catalysed by cystathionine gamma-lyase: EP01_11480.
* L-Selenomethionine => Methaneselenol. L-Selenomethionine + H2O <=> Methaneselenol + Ammonia + 2-Oxobutanoate (R04770, EC 4.4.1.1, 4.4.1.11). Catalysed by cystathionine gamma-lyase: EP01_11480; methionine-gamma-lyase: EP01_16855.
* L-Selenomethionine => Selenomethionyl-tRNA(Met). ATP + L-Selenomethionine + tRNA(Met) <=> AMP + Diphosphate + Selenomethionyl-tRNA(Met) (R04773, EC 6.1.1.10). Catalysed by methionyl-tRNA synthetase: metG (EP01_04775).
* Selenite => Hydrogen selenide. Hydrogen selenide + 3 NADP+ + 3 H2O <=> Selenite + 3 NADPH + 5 H+ (R03596, EC 1.8.1.9). Catalysed by thioredoxin reductase (NADPH): EP01_13795.
* Methylselenic acid => Methaneselenol. 2 NADPH + 2 H+ + Methylselenic acid <=> 2 NADP+ + 2 H2O + Methaneselenol (R09372, EC 1.8.1.9). Catalysed by thioredoxin reductase (NADPH): EP01_13795.
